Benzoate degradation - Mycobacterium tuberculosis CCDC5079
KEGG pathway mte00362
Organism: Mycobacterium tuberculosis CCDC5079 (Prokaryotes > Bacteria > Actinomycetota > Mycobacterium)
Derived from the reference map by orthology, which does not show that the pathway is active here.
Class: Metabolism > Xenobiotics biodegradation and metabolism

Reactions:
- Cyclohexane-1-carboxylate => trans-4-Hydroxycyclohexanecarboxylate. Cyclohexane-1-carboxylate + 2 Reduced ferredoxin + Oxygen + 2 H+ <=> trans-4-Hydroxycyclohexanecarboxylate + 2 Oxidized ferredoxin + H2O (R13327, EC 1.14.15.40). Catalysed by 3-phenylpropionate/trans-cinnamate dioxygenase ferredoxin reductase component: CCDC5079_1726.
- 2-Hydroxy-2,4-pentadienoate => 4-Hydroxy-2-oxopentanoate. 2-Hydroxy-2,4-pentadienoate + H2O <=> 4-Hydroxy-2-oxopentanoate (R02601, EC 4.2.1.80). Catalysed by 2-keto-4-pentenoate hydratase: CCDC5079_3277.
- 4-Hydroxy-2-oxopentanoate => Acetaldehyde + Pyruvate. Acetaldehyde + Pyruvate <=> 4-Hydroxy-2-oxopentanoate (R00750, EC 4.1.3.39). Catalysed by 4-hydroxy 2-oxovalerate aldolase: CCDC5079_3211, CCDC5079_3275.
- Acetaldehyde <=> Acetyl-CoA. Acetaldehyde + CoA + NAD+ <=> Acetyl-CoA + NADH + H+ (R00228, EC 1.2.1.10). Catalysed by acetaldehyde dehydrogenase: CCDC5079_3276.
- 3-Oxoadipyl-CoA => Succinyl-CoA + Acetyl-CoA. Succinyl-CoA + Acetyl-CoA <=> CoA + 3-Oxoadipyl-CoA (R00829, EC 2.3.1.16). Catalysed by acetyl-CoA acyltransferase: CCDC5079_2559.
- 2-Carboxy-2,5-dihydro-5-oxofuran-2-acetate <=> 2-Oxo-2,3-dihydrofuran-5-acetate. 2-Carboxy-2,5-dihydro-5-oxofuran-2-acetate <=> 2-Oxo-2,3-dihydrofuran-5-acetate + CO2 (R03470, EC 4.1.1.44). Catalysed by 4-carboxymuconolactone decarboxylase: CCDC5079_0713.
- 3-Hydroxypimeloyl-CoA => 3-Oxopimeloyl-CoA. 3-Hydroxypimeloyl-CoA + NAD+ <=> 3-Oxopimeloyl-CoA + NADH + H+ (R05305, EC 1.1.1.35). Catalysed by 3-hydroxyacyl-CoA dehydrogenase / enoyl-CoA hydratase / 3-hydroxybutyryl-CoA epimerase: CCDC5079_0795.
- 3-Oxopimeloyl-CoA => Glutaryl-CoA. 3-Oxopimeloyl-CoA + CoA <=> Glutaryl-CoA + Acetyl-CoA (R05586, EC 2.3.1.16). Catalysed by acetyl-CoA acyltransferase: CCDC5079_2559.
- Glutaryl-CoA => Crotonoyl-CoA. Glutaryl-CoA + Electron-transferring flavoprotein <=> Crotonoyl-CoA + Reduced electron-transferring flavoprotein + CO2 (R02488, EC 1.3.8.6). Catalysed by glutaryl-CoA dehydrogenase: CCDC5079_0374.
- Crotonoyl-CoA => (S)-3-Hydroxybutanoyl-CoA. (S)-3-Hydroxybutanoyl-CoA <=> Crotonoyl-CoA + H2O (R03026, EC 4.2.1.17). Catalysed by enoyl-CoA hydratase: CCDC5079_0988, CCDC5079_2292, CCDC5079_1368, CCDC5079_2796; 3-hydroxyacyl-CoA dehydrogenase / enoyl-CoA hydratase / 3-hydroxybutyryl-CoA epimerase: CCDC5079_0795.
- (S)-3-Hydroxybutanoyl-CoA => Acetoacetyl-CoA. (S)-3-Hydroxybutanoyl-CoA + NADP+ <=> Acetoacetyl-CoA + NADPH + H+ (R01976, EC 1.1.1.157). Catalysed by 3-hydroxybutyryl-CoA dehydrogenase: CCDC5079_0439, CCDC5079_1591.
- Acetoacetyl-CoA => Acetyl-CoA. 2 Acetyl-CoA <=> CoA + Acetoacetyl-CoA (R00238, EC 2.3.1.16, 2.3.1.9). Catalysed by acetyl-CoA C-acetyltransferase: CCDC5079_0844, CCDC5079_0794, CCDC5079_3264, CCDC5079_3287, CCDC5079_3297, CCDC5079_1226, CCDC5079_1724, CCDC5079_0227, CCDC5079_0992; acetyl-CoA acyltransferase: CCDC5079_2559.
